Degradation of aromatic compounds - Xylophilus rhododendri
KEGG pathway xyk01220
Organism: Xylophilus rhododendri (Prokaryotes > Bacteria > Betaproteobacteria > Xylophilus)
The steps and any description are KEGG's general ones. This genome's genes are matched to them by orthology.
Class: Pathway map

Microorganisms are known to be capable of degrading diverse chemical substances including man-made chemicals in the environment that are mostly aromatic compounds. This diagram illustrates combination patterns of reaction modules for biodegradation of aromatic compounds, consisting of three main types of ring dihydroxylation modules, followed by meta- or ortho-cleavage modules, together with an optional preprocessing module for converting methyl group to carboxyl group on the aromatic ring.

Reactions:
- 2-Hydroxymuconate <=> gamma-Oxalocrotonate (R03966, EC 5.3.2.6). Catalysed by 4-oxalocrotonate tautomerase: GT347_12170.
- 2-Hydroxy-5-methyl-cis,cis-muconate <=> 2-Oxo-5-methyl-cis-muconate (R05389, EC 5.3.2.6). Catalysed by 4-oxalocrotonate tautomerase: GT347_12170.
- trans-Cinnamate => cis-3-(3-Carboxyethenyl)-3,5-cyclohexadiene-1,2-diol. trans-Cinnamate + Oxygen + NADH + H+ <=> cis-3-(3-Carboxyethenyl)-3,5-cyclohexadiene-1,2-diol + NAD+ (R06783, EC 1.14.12.19). Catalysed by 3-phenylpropionate/trans-cinnamate dioxygenase ferredoxin reductase component: GT347_17930; 3-phenylpropionate/trans-cinnamate dioxygenase ferredoxin component: GT347_17925.
- 5-Carboxymethyl-2-hydroxymuconate <=> 5-Carboxy-2-oxohept-3-enedioate (R04379, EC 5.3.3.10). Catalysed by 5-carboxymethyl-2-hydroxymuconate isomerase: GT347_22815.
- 2-Oxo-2,3-dihydrofuran-5-acetate => 3-Oxoadipate. 2-Oxo-2,3-dihydrofuran-5-acetate + H2O <=> 3-Oxoadipate (R02991, EC 3.1.1.24). Catalysed by 3-oxoadipate enol-lactonase: GT347_07400, GT347_23180.
- 3,4-Dihydroxybenzoate => 3-Carboxy-cis,cis-muconate. 3,4-Dihydroxybenzoate + Oxygen <=> 3-Carboxy-cis,cis-muconate (R01631, EC 1.13.11.3). Catalysed by protocatechuate 3,4-dioxygenase, alpha subunit: pcaG (GT347_23185); protocatechuate 3,4-dioxygenase, beta subunit: pcaH (GT347_23190).
- 3-Carboxy-cis,cis-muconate => 2-Carboxy-2,5-dihydro-5-oxofuran-2-acetate. 2-Carboxy-2,5-dihydro-5-oxofuran-2-acetate <=> 3-Carboxy-cis,cis-muconate (R03307, EC 5.5.1.2). Catalysed by 3-carboxy-cis,cis-muconate cycloisomerase: GT347_23205, GT347_26710.
- 2-Carboxy-2,5-dihydro-5-oxofuran-2-acetate => 2-Oxo-2,3-dihydrofuran-5-acetate. 2-Carboxy-2,5-dihydro-5-oxofuran-2-acetate <=> 2-Oxo-2,3-dihydrofuran-5-acetate + CO2 (R03470, EC 4.1.1.44). Catalysed by 4-carboxymuconolactone decarboxylase: GT347_05800, GT347_05920, GT347_17005, GT347_17835, GT347_23200.
- epsilon-Caprolactone => 6-Hydroxyhexanoic acid. epsilon-Caprolactone + H2O <=> 6-Hydroxyhexanoic acid (R03751, EC 3.1.1.17). Catalysed by gluconolactonase: GT347_00405, GT347_05650, GT347_08910, GT347_25570.
- Phenylpropanoate => cis-3-(Carboxy-ethyl)-3,5-cyclo-hexadiene-1,2-diol. Phenylpropanoate + Oxygen + NADH + H+ <=> cis-3-(Carboxy-ethyl)-3,5-cyclo-hexadiene-1,2-diol + NAD+ (R06782, EC 1.14.12.19). Catalysed by 3-phenylpropionate/trans-cinnamate dioxygenase ferredoxin reductase component: GT347_17930; 3-phenylpropionate/trans-cinnamate dioxygenase ferredoxin component: GT347_17925.
- 1-Hydroxymethylnaphthalene => 1-Naphthaldehyde. 1-Hydroxymethylnaphthalene + NAD+ <=> 1-Naphthaldehyde + NADH + H+ (R06917, EC 1.1.1.1). Catalysed by S-(hydroxymethyl)glutathione dehydrogenase / alcohol dehydrogenase: GT347_23365; alcohol dehydrogenase, propanol-preferring: GT347_21775.
- (2-Naphthyl)methanol => 2-Naphthaldehyde. (2-Naphthyl)methanol + NAD+ <=> 2-Naphthaldehyde + NADH + H+ (R06927, EC 1.1.1.1). Catalysed by S-(hydroxymethyl)glutathione dehydrogenase / alcohol dehydrogenase: GT347_23365; alcohol dehydrogenase, propanol-preferring: GT347_21775.
